One subsystem of AGORA2 Ralstonia pickettii NBRC 102503, a genome-scale metabolic model of Ralstonia pickettii NBRC 102503, version 2.01: 31 reactions and 44 genes.

reaction | equation | compartment | EC | gene rule | PMID
(R)-2,3-Dihydroxy-3-methylpentanoate:NADP+ oxidoreductase | (R)-2,3-Dihydroxy-3-methylpentanoate + Nicotinamide adenine dinucleotide phosphate <=> (R)-3-Hydroxy-3-methyl-2-oxopentanoate + proton + Nicotinamide adenine dinucleotide phosphate - reduced | cytosol | 1.1.1.86 | RP3_RS10490 | -
(S)-2-Aceto-2-hydroxybutanoate isomerase | (S)-2-Aceto-2-hydroxybutanoate <=> (R)-3-Hydroxy-3-methyl-2-oxopentanoate | cytosol | 1.1.1.86, 5.4.99.3 | RP3_RS10490 | -
3-hydroxyisobutyryl-CoA hydrolase | (S)-3-Hydroxyisobutyryl-CoA + Water => 3-hydroxy-2-methylpropanoate + Coenzyme A + proton | cytosol | 3.1.2.4 | RP3_RS05310 | -
3 hydroxyisobutyrate dehydrogenase | 3-hydroxy-2-methylpropanoate + Nicotinamide adenine dinucleotide => 2-methyl-3-oxopropanoate + proton + Nicotinamide adenine dinucleotide - reduced | cytosol | 1.1.1.31 | RP3_RS05300 or (RP3_RS08745 or RP3_RS15550 or RP3_RS03475 or RP3_RS20300) | -
methylmalonate-semialdehyde dehydrogenase | 2-methyl-3-oxopropanoate + Coenzyme A + Nicotinamide adenine dinucleotide => Carbon dioxide + Nicotinamide adenine dinucleotide - reduced + Propanoyl-CoA | cytosol | 1.2.1.27 | RP3_RS06755 or RP3_RS05295 | -
3-Methylbutanoyl-CoA:(acceptor) 2,3-oxidoreductase | Flavin adenine dinucleotide oxidized + Isovaleryl-CoA <=> 3-methylbut-2-enoyl-CoA(4-) + Flavin adenine dinucleotide reduced | cytosol | 1.3.8.4 | RP3_RS20350 or RP3_RS16430 or RP3_RS16405 | -
Methylcrotonyl-CoA carboxylase | 3-methylbut-2-enoyl-CoA(4-) + ATP + Bicarbonate <=> trans-3-methylglutaconyl-CoA(5-) + ADP + proton + hydrogenphosphate | cytosol | 6.4.1.4 | (RP3_RS20675 or RP3_RS20635) or (RP3_RS16385 and unknown gene) | -
(S)-3-Hydroxy-3-methylglutaryl-CoA hydro-lyase | Hydroxymethylglutaryl-CoA <=> trans-3-methylglutaconyl-CoA(5-) + Water | cytosol | 4.2.1.18 | RP3_RS16375 | -
acyl-CoA dehydrogenase (Isobutiryl-CoA) | 2 isobutyryl-CoA(4-) + O2 => 2 2-Methylprop-2-enoyl-CoA + 2 Water | cytosol | 1.3.8.1 | RP3_RS16430 or RP3_RS20615 or RP3_RS05285 or RP3_RS19280 or RP3_RS16405 or RP3_RS14080 or RP3_RS03020 | -
dihydroxy-acid dehydratase (2,3-dihydroxy-3-methylbutanoate) | (R)-2,3-Dihydroxy-3-methylbutanoate => 3-methyl-2-oxobutanoate + Water | cytosol | 4.2.1.9 | RP3_RS08980 or RP3_RS09075 | -
3-methyl-2-oxobutanoate synthase | 3-Carboxy-3-hydroxy-4-methylpentanoate + Coenzyme A + proton <=> 3-methyl-2-oxobutanoate + Acetyl-CoA + Water | cytosol | 2.3.3.13, 4.1.3.12 | RP3_RS10475 or RP3_RS04160 | -
Valine Transaminase | 2-Oxoglutarate + L-valine <=> 3-methyl-2-oxobutanoate + L-glutamate | cytosol | 2.6.1.42, 2.6.1.6 | RP3_RS05945 | -
Isoleucine Transaminase | 2-Oxoglutarate + L-isoleucine <=> 3-methyl-2-oxopentanoate + L-glutamate | cytosol | 2.6.1.42 | RP3_RS05945 | -
2-oxoisovalerate dehydrogenase (acylating; 3-methyl-2-oxopentanoate) | 3-methyl-2-oxopentanoate + Coenzyme A + Nicotinamide adenine dinucleotide => 2-methylbutanoyl-CoA(4-) + Carbon dioxide + Nicotinamide adenine dinucleotide - reduced | cytosol | 1.2.1.25 | - | -
(S)-2-methylbutanoyl-CoA:oxygen 2,3-oxidoreductase | 2 2-methylbutanoyl-CoA(4-) + O2 => 2 2-methylcrotonoyl-CoA(4-) + 2 Water | cytosol | 1.3.8.1 | RP3_RS03485 or (RP3_RS14080 or RP3_RS16405 or RP3_RS03020 or RP3_RS05285 or RP3_RS19280 or RP3_RS16430 or RP3_RS20615) | -
Leucine Transaminase | 2-Oxoglutarate + L-leucine <=> 4-methyl-2-oxopentanoate + L-glutamate | cytosol | 2.6.1.42, 2.6.1.6, 2.6.1.67 | RP3_RS05945 | -
Dihydroxy-acid dehydratase (2,3-dihydroxy-3-methylpentanoate) | (R)-2,3-Dihydroxy-3-methylpentanoate => 3-methyl-2-oxopentanoate + Water | cytosol | 4.2.1.9 | RP3_RS08980 or RP3_RS09075 | -
3-isopropylmalate dehydrogenase (EC 1.1.1.85) | 3-Carboxy-2-hydroxy-4-methylpentanoate + Nicotinamide adenine dinucleotide <=> 3-Carboxy-4-methyl-2-oxopentanoate + proton + Nicotinamide adenine dinucleotide - reduced | cytosol | 1.1.1.85 | RP3_RS21270 | -
2-Oxo-4-methyl-3-carboxypentanoate decarboxylation | 3-Carboxy-4-methyl-2-oxopentanoate + proton => 4-methyl-2-oxopentanoate + Carbon dioxide | cytosol | 1.1.1.85 | - | -
3-isopropylmalate dehydratase | 3-Carboxy-2-hydroxy-4-methylpentanoate <=> 2-Isopropylmaleate + Water | cytosol | 4.2.1.33 | (RP3_RS08525 or RP3_RS21275) or (RP3_RS21280 or RP3_RS08520) or ((RP3_RS08520 or RP3_RS21280) and (RP3_RS21275 or RP3_RS08525)) | -
2-isopropylmalate hydratase | 2-Isopropylmaleate + Water <=> 3-Carboxy-3-hydroxy-4-methylpentanoate | cytosol | 4.2.1.33 | (RP3_RS21275 or RP3_RS08525) or (RP3_RS08520 or RP3_RS21280) or ((RP3_RS08520 or RP3_RS21280) and (RP3_RS08525 or RP3_RS21275)) | -
ketol-acid reductoisomerase (2,3-dihydroxy-3-methylbutanoate) | (R)-2,3-Dihydroxy-3-methylbutanoate + Nicotinamide adenine dinucleotide phosphate <=> (S)-2-Acetolactate + proton + Nicotinamide adenine dinucleotide phosphate - reduced | cytosol | 1.1.1.86 | RP3_RS10490 | -
2-Acetolactate pyruvate-lyase (carboxylating) | (S)-2-Acetolactate + Thiamine diphosphate <=> Hydroxy ethyl Thiamin diphosphate + Pyruvate | cytosol | 2.2.1.6 | RP3_RS10495 and RP3_RS10500 | -
(S)-2-Aceto-2-hydroxybutanoate pyruvate-lyase (carboxylating) | 2-Oxobutanoate + Hydroxy ethyl Thiamin diphosphate <=> (S)-2-Aceto-2-hydroxybutanoate + Thiamine diphosphate | cytosol | 2.2.1.6 | RP3_RS10495 and RP3_RS10500 | -
pyruvatethiamin diphosphate acetaldehydetransferase | proton + Pyruvate + Thiamine diphosphate => Carbon dioxide + Hydroxy ethyl Thiamin diphosphate | cytosol | 2.2.1.6 | (RP3_RS10500 and RP3_RS10495) or RP3_RS17640 | -
Lipoamide synthase | S-Acetyldihydrolipoamide + Thiamine diphosphate => Hydroxy ethyl Thiamin diphosphate + lipoamide | cytosol | 1.2.4.1 | RP3_RS17640 | -
(S)-2-Acetolactate isomerase | (S)-2-Acetolactate <=> 2-Oxo-3-hydroxyisovalerate | cytosol | 5.4.99.3, 1.1.1.86 | RP3_RS10490 | -
ketol-acid reductoisomerase (2,3-dihydroxy-3-methylbutanoate) | (R)-2,3-Dihydroxy-3-methylbutanoate + Nicotinamide adenine dinucleotide phosphate <=> 2-Oxo-3-hydroxyisovalerate + proton + Nicotinamide adenine dinucleotide phosphate - reduced | cytosol | 1.1.1.86 | RP3_RS10490 | -
2-Methylacetyl-CoA thiolase | 2-methylacetoacetyl-CoA(4-) + Coenzyme A => Acetyl-CoA + Propanoyl-CoA | cytosol | 2.3.1.16 | RP3_RS03480 or RP3_RS19480 or RP3_RS08735 or RP3_RS19505 or RP3_RS19265 or RP3_RS15545 or RP3_RS16415 | -
methylmalonate-semialdehyde dehydrogenase (malonic semialdehyde) | Coenzyme A + 3-oxopropanoate + Nicotinamide adenine dinucleotide => Acetyl-CoA + Carbon dioxide + Nicotinamide adenine dinucleotide - reduced | cytosol | 1.2.1.27 | RP3_RS06755 or RP3_RS05295 | -
3-oxoacid CoA-transferase (Succinyl-CoA: acetoacetate) | Acetoacetate + Succinyl-CoA => Acetoacetyl-CoA + Succinate | cytosol | 2.8.3.5 | RP3_RS15895 or RP3_RS15900 | -

Subsystem: Valine, leucine, and isoleucine metabolism